Path2Models BMID000000140577: Glyoxylate and dicarboxylate metabolism
Organism: Muricauda ruestringensis (strain DSM 13258 / LMG 19739 / B1)
21 reactions and 39 genes.
The model assigns no subsystems; reactions are grouped by the KEGG pathway of their KEGG reaction, so a group may be only a fragment of its pathway. Arrows are two-way because the pipeline did not curate directions.

1. isocitrate hydro-lyase (cis-aconitate-forming), EC 4.2.1.3
   H2O + cis-aconitate(3-) <=> isocitrate(3-)  (intracellular)
   Genes: Murru_2220 or Murru_2634 or Murru_3358

2. citrate hydro-lyase (cis-aconitate-forming), EC 4.2.1.3, 4.2.1.4
   H2O + cis-aconitate(3-) <=> citrate  (intracellular)
   Genes: Murru_2220 or Murru_2634 or Murru_3358 or MetaCyc_GI6V_2252_MONOMER or MetaCyc_GI6V_3405_MONOMER or MetaCyc_GI6V_2676_MONOMER

3. acetyl-CoA:oxaloacetate C-acetyltransferase (thioester-hydrolysing), EC 2.3.3.1, 2.3.3.3, 4.1.3.7
   H2O + acetyl-CoA(4-) + oxaloacetate <=> H(+) + CoA + citrate  (intracellular)
   Genes: Murru_0649 or MetaCyc_GI6V_654_MONOMER

4. Acetyl-CoA:acetyl-CoA C-acetyltransferase, EC 2.3.1.16, 2.3.1.9
   CoA + acetoacetyl-CoA(4-) <=> 2 acetyl-CoA(4-)  (intracellular)
   Genes: Murru_2454

5. L-Glutamate:ammonia ligase (ADP-forming), EC 6.3.1.2
   H(+) + L-glutamine zwitterion + ADP + phosphate <=> NH4(+) + ATP + L-glutamate  (intracellular)
   Genes: Murru_0412 or Murru_0414 or MetaCyc_GI6V_414_MONOMER or MetaCyc_GI6V_416_MONOMER

6. L-glutamate:ferredoxin oxidoreductase (transaminating), EC 1.4.7.1
   2 H(+) + 2 reduced ferredoxin + 2-oxoglutarate + L-glutamine zwitterion <=> 2 oxidized ferredoxin + 2 L-glutamate  (intracellular)
   Genes: Murru_0760 or MetaCyc_GI6V_767_MONOMER

7. glycine synthase, EC 1.4.4.2, 1.8.1.4, 2.1.2.10
   glycine + (6S)-5,6,7,8-tetrahydrofolate + NAD(+) <=> NADH(2-) + CO(2) + NH4(+) + (6R)-5,10-methylenetetrahydrofolate  (intracellular)
   Genes: Murru_1869 or Murru_2444 or MetaCyc_GI6V_723_MONOMER

8. 5,10-Methylenetetrahydrofolate:glycine hydroxymethyltransferase, EC 2.1.2.1
   (6R)-5,10-methylenetetrahydrofolate + H2O + glycine <=> L-serine + (6S)-5,6,7,8-tetrahydrofolate  (intracellular)
   Genes: Murru_3430 or Murru_2444 or MetaCyc_GI6V_3478_MONOMER

9. L-Serine:glyoxylate aminotransferase, EC 2.6.1.45
   L-serine + glyoxylate <=> glycine + 3-hydroxypyruvate  (intracellular)
   Genes: Murru_3430

10. hydroxypyruvate aldose-ketose-isomerase, EC 5.3.1.22
   3-hydroxypyruvate <=> 2-hydroxy-3-oxopropanoate  (intracellular)
   Genes: Murru_0570 or Murru_2358

11. 10-Formyltetrahydrofolate amidohydrolase, EC 3.5.1.10
   H2O + 10-formyltetrahydrofolate(2-) <=> H(+) + formate + (6S)-5,6,7,8-tetrahydrofolate  (intracellular)
   Genes: Murru_0398 or MetaCyc_GI6V_400_MONOMER

12. (S)-malate:NAD+ oxidoreductase, EC 1.1.1.299, 1.1.1.37, 1.1.1.38
   H(+) + NADH(2-) + oxaloacetate <=> NAD(+) + (S)-malate  (intracellular)
   Genes: Murru_0501 or MetaCyc_GI6V_506_MONOMER

13. ATP:(R)-glycerate 3-phosphotransferase, EC 2.7.1.31
   H(+) + 3-phospho-D-glycerate + ADP <=> D-glycerate + ATP  (intracellular)
   Genes: Murru_1628 or MetaCyc_GI6V_1647_MONOMER

14. (R)-Methylmalonyl-CoA CoA-carbonylmutase, EC 5.4.99.2
   succinyl-CoA(5-) <=> (R)-methylmalonyl-CoA(5-)  (intracellular)
   Genes: Murru_0248 or Murru_0249 or Murru_0397

15. Methylmalonyl-CoA epimerase, EC 5.1.99.1
   (R)-methylmalonyl-CoA(5-) <=> (S)-methylmalonyl-CoA(5-)  (intracellular)
   Genes: Murru_1290

16. Propanoyl-CoA:carbon-dioxide ligase (ADP-forming), EC 6.4.1.3
   H(+) + (S)-methylmalonyl-CoA(5-) + ADP + phosphate <=> ATP + bicarbonate + propionyl-CoA(4-)  (intracellular)
   Genes: Murru_0243 or Murru_0244

17. 4-hydroxy-2-oxoglutarate glyoxylate-lyase (pyruvate-forming), EC 4.1.1.3, 4.1.2.14, 4.1.3.16
   pyruvate + glyoxylate <=> 4-hydroxy-2-oxoglutarate(2-)  (intracellular)
   Genes: Murru_2761

18. (3R)-3-Hydroxybutanoyl-CoA hydro-lyase, EC 1.1.1.36, 4.2.1.55
   H2O + crotonoyl-CoA(4-) <=> (R)-3-hydroxybutanoyl-CoA(4-)  (intracellular)
   Genes: Murru_1441 or MetaCyc_GI6V_1458_MONOMER

19. (2S)-ethylmalonyl-CoA epimerase, EC 5.1.99.1
   (2S)-ethylmalonyl-CoA <=> (S)-ethylmalonyl-CoA  (intracellular)
   Genes: Murru_1290

20. D-Ribulose 1,5-bisphosphate oxygenase, EC 4.1.1.-, 4.1.1.39
   2 H(+) + 3-phospho-D-glycerate + 2-phosphonatoglycolate(3-) <=> D-ribulose 1,5-bisphosphate(4-) + dioxygen  (intracellular)
   Genes: Murru_2248

21. hydrogen-peroxide:hydrogen-peroxide oxidoreductase, EC 1.11.1.21, 1.11.1.6
   2 H2O + dioxygen <=> 2 hydrogen peroxide  (intracellular)
   Genes: MetaCyc_GI6V_1114_MONOMER

Genes: Murru_2220, Murru_2634, Murru_3358, MetaCyc_GI6V_2252_MONOMER, MetaCyc_GI6V_3405_MONOMER, MetaCyc_GI6V_2676_MONOMER, Murru_0649, MetaCyc_GI6V_654_MONOMER, Murru_0501, MetaCyc_GI6V_506_MONOMER, Murru_2454, Murru_0412, Murru_0414, MetaCyc_GI6V_414_MONOMER, MetaCyc_GI6V_416_MONOMER, Murru_1628, MetaCyc_GI6V_1647_MONOMER, Murru_3430, Murru_2444, MetaCyc_GI6V_3478_MONOMER, Murru_0248, Murru_0249, Murru_0397, Murru_1290, Murru_0243, Murru_0244, Murru_0570, Murru_2358, Murru_2761, Murru_0398, MetaCyc_GI6V_400_MONOMER, Murru_1441, MetaCyc_GI6V_1458_MONOMER, Murru_1869, MetaCyc_GI6V_723_MONOMER, Murru_0760, MetaCyc_GI6V_767_MONOMER, Murru_2248, MetaCyc_GI6V_1114_MONOMER